One subsystem of AGORA2 Streptococcus parauberis KCTC 11980BP, a genome-scale metabolic model of Streptococcus parauberis KCTC 11980BP, version 2.01: 10 reactions and 16 genes.

reaction | equation | compartment | EC | gene rule | PMID
tRNA uracil 4-sulfurtransferase | Adenylyl-[ThiS protein] + S-sulfanylcysteine-[IscS protein] + NADPH ⇌ AMP + HS-[IscS protein] + NADP+ + Thiocarboxy-[ThiS protein] | cytosol | - | 1260132.3.997_21.peg | -
thiazole phosphate synthesis | ATP + L-cysteine + 1-deoxy-D-xylulose 5-phosphate + L-tyrosine → 4-Hydroxy-benzyl alcohol + 4-Methyl-5-(2-phosphoethyl)-thiazole + L-alanine + AMP + CO2 + H2O + H+ + Diphosphate | cytosol | - | unknown genes and (WP_051018442.1 or WP_003103804.1 or WP_037620180.1 or RJ29_RS08230) and unknown genes | -
thiamine-phosphate diphosphorylase | 2-Methyl-4-amino-5-hydroxymethylpyrimidine diphosphate + 4-Methyl-5-(2-phosphoethyl)-thiazole + H+ → Diphosphate + Thiamin monophosphate | cytosol | 2.5.1.3 | RJ29_RS01080 | -
thiamine-phosphate kinase | ATP + Thiamin monophosphate → ADP + Thiamine diphosphate | cytosol | 2.7.4.16 | RJ29_RS05140 or WP_004234258.1 | -
Thiamine-phosphate diphosphorylase | 2-Methyl-4-amino-5-hydroxymethylpyrimidine diphosphate + 4-Methyl-5-[2-(phosphonooxy)ethyl]-1,3-thiazole-2-carboxylate + 2 H+ ⇌ CO2 + Diphosphate + Thiamin monophosphate | cytosol | - | 1260132.3.195_5.peg | -
Thiamin Pyrophosphokinase (Ec 2.7.6.2) | ATP + Thiamin → AMP + H+ + Thiamine diphosphate | cytosol | 2.7.6.2 | RJ29_RS07225 | -
thiaminase | H2O + Thiamin → 4-Amino-5-hydroxymethyl-2-methylpyrimidine + 4-Methyl-5-(2-hydroxyethyl)-thiazole + H+ | cytosol | 3.5.99.2 | WP_003104983.1 or RJ29_RS01020 | -
hydroxymethylpyrimidine kinase (ATP) | 4-Amino-5-hydroxymethyl-2-methylpyrimidine + ATP → 4-Amino-2-methyl-5-phosphomethylpyrimidine + ADP + H+ | cytosol | 2.7.1.49 | RJ29_RS01070 | -
phosphomethylpyrimidine kinase | 4-Amino-2-methyl-5-phosphomethylpyrimidine + ATP → 2-Methyl-4-amino-5-hydroxymethylpyrimidine diphosphate + ADP | cytosol | 2.7.4.7 | 1260132.3.193_18.peg | -
hydroxyethylthiazole kinase | 4-Methyl-5-(2-hydroxyethyl)-thiazole + ATP → 4-Methyl-5-(2-phosphoethyl)-thiazole + ADP + H+ | cytosol | 2.7.1.50 | WP_003108207.1 or RJ29_RS01075 | -

Subsystem: Thiamine metabolism